One subsystem of SRR9206206.asm1 (Gibbons-Lab/2021_microbiome_course_data), a genome-scale metabolic model of an organism or community that the file does not name: 46 reactions and 19 genes.
The model file names no subsystems; reactions are grouped by the subsystem or pathway that their identifiers have in BiGG, VMH, KEGG or MetaCyc, so a group may be only a fragment of its pathway.

- AMP + Inorganic triphosphate ⇌ ADP + Diphosphate in the cytosol. Adenylate kinase (Inorganic triphosphate) (EC 2.7.4.3), encoded by k141_1792_97.
- AMP + Inorganic triphosphate ⇌ ADP + Diphosphate in the cytosol. Adenylate kinase (Inorganic triphosphate), encoded by k141_1792_97.
- 5-amino-1-(5-phospho-D-ribosyl)imidazole + ATP + Bicarbonate → 5-amino-1-(5-phospho-D-ribosyl)imidazole-4-carboxylate + ADP + H+ + Phosphate in the cytosol. NCAIR synthetase and NCAIR mutase, encoded by k141_1700_42.
- L-Aspartate + Carbamoyl phosphate → N-Carbamoyl-L-aspartate + H+ + Phosphate in the cytosol. Aspartate carbamoyltransferase, encoded by k141_1649_150.
- ATP + Pyridoxamine → ADP + Pyridoxamine 5'-phosphate + H+ in the cytosol. ATP pyridoxal 5'-phosphotransferase, encoded by k141_1649_251.
- Cytidine + DTTP ⇌ CMP + DTDP + H+ in the cytosol. DTTP cytidine 5'-phosphotransferase, encoded by k141_907_306.
- CMP + H2O + H+ → Ammonium + UMP in the cytosol. CMP deaminase (EC 3.5.4.12), encoded by k141_67_27 or k141_954_38.
- ATP + Ammonium + UTP → ADP + CTP + 2 H+ + Phosphate in the cytosol. CTP synthase  NH3 (EC 6.3.4.2), encoded by k141_1825_10.
- ATP + Cytidine → ADP + CMP + H+ in the cytosol. Cytidine kinase (ATP), encoded by k141_907_306.
- Cytidine + GTP → CMP + GDP + H+ in the cytosol. Cytidine kinase (GTP), encoded by k141_907_306.
- Cytidine + DGTP ⇌ CMP + DGDP + H+ in the cytosol. Cytidylate kinase (dCMP,dGTP), encoded by k141_907_306.
- Cytidine + DATP → CMP + DADP + H+ in the cytosol. DATP cytidine 5'-phosphotransferase, encoded by k141_907_306.
- DATP + Uridine → DADP + UMP + H+ in the cytosol. DATP uridine 5'-phosphotransferase, encoded by k141_907_306.
- Cytidine + DCTP → CMP + DCDP + H+ in the cytosol. DCTP cytidine 5'-phosphotransferase, encoded by k141_907_306.
- DGTP + Uridine → DGDP + UMP + H+ in the cytosol. DGTP uridine 5'-phosphotransferase, encoded by k141_907_306.
- (S)-Dihydroorotate + NAD+ → H+ + NADH + Orotate in the cytosol. Dihydoorotic acid dehydrogenase NAD, encoded by k141_519_14 or (k141_1649_351 and k141_1649_352).
- ATP + Deoxyribose → 2-Deoxy-D-ribose 5-phosphate + ADP + H+ in the cytosol. Deoxyribokinase, encoded by k141_1635_62.
- DTTP + Uridine → DTDP + UMP + H+ in the cytosol. DTTP uridine 5'-phosphotransferase, encoded by k141_907_306.
- Cytidine + DUTP → CMP + DUDP + H+ in the cytosol. DUTP cytidine 5'-phosphotransferase, encoded by k141_907_306.
- DUTP + Uridine → DUDP + UMP + H+ in the cytosol. DUTP uridine 5'-phosphotransferase, encoded by k141_907_306.
- ATP + L-Glutamate + TRNA (Glu) → AMP + L-Glutamyl-tRNA(Glu) + Diphosphate in the cytosol. Glutamyl-tRNA synthetase, encoded by k141_823_77.
- 5-Methylcytosine + H2O + H+ → Ammonium + Thymine in the cytosol. 5-Methylcytosine aminohydrolase (EC 3.5.4.1), encoded by k141_814_205.
- DITP(4-) + H2O → DIMP C10H12N4O7P + Diphosphate + H+ in the cytosol. Nucleoside triphosphate pyrophosphorylase (ditp), encoded by k141_858_43.
- H2O + XTP → Diphosphate + Xanthosine 5'-phosphate + H+ in the cytosol. Nucleoside triphosphate pyrophosphorylase (xtp), encoded by k141_858_43.
- DGTP + H2O → DGMP + Diphosphate + H+ in the cytosol. Nucleoside triphosphate pyrophosphorylase (dgtp), encoded by k141_858_43.
- GTP + H2O → GMP + Diphosphate + H+ in the cytosol. Nucleoside triphosphate pyrophosphorylase (gtp), encoded by k141_858_43.
- H2O + UTP → Diphosphate + UMP + H+ in the cytosol. Nucleoside triphosphate pyrophosphorylase (utp), encoded by k141_858_43.
- H2O + ITP → IMP + Diphosphate + H+ in the cytosol. Nucleoside triphosphate pyrophosphorylase (itp), encoded by k141_858_43.
- Adenosine + Phosphate ⇌ Adenine + Alpha-D-Ribose 1-phosphate in the cytosol. Purine-nucleoside phosphorylase (Adenosine), encoded by k141_518_111.
- Deoxyadenosine + Phosphate ⇌ 2-Deoxy-D-ribose 1-phosphate + Adenine in the cytosol. Purine-nucleoside phosphorylase (Deoxyadenosine), encoded by k141_518_111.
- Deoxyuridine + Phosphate ⇌ 2-Deoxy-D-ribose 1-phosphate + Uracil in the cytosol. Deoxyuridine phosphorylase, encoded by k141_518_111.
- Deoxyguanosine + Phosphate ⇌ 2-Deoxy-D-ribose 1-phosphate + Guanine in the cytosol. Purine-nucleoside phosphorylase (Deoxyguanosine), encoded by k141_518_111.
- Deoxyinosine + Phosphate ⇌ 2-Deoxy-D-ribose 1-phosphate + Hypoxanthine in the cytosol. Purine-nucleoside phosphorylase (Deoxyinosine), encoded by k141_518_111.
- Inosine + Phosphate ⇌ Hypoxanthine + Alpha-D-Ribose 1-phosphate in the cytosol. Purine-nucleoside phosphorylase (Inosine), encoded by k141_518_111.
- Phosphate + Xanthosine ⇌ Alpha-D-Ribose 1-phosphate + Xanthine in the cytosol. Purine-nucleoside phosphorylase (Xanthosine), encoded by k141_518_111.
- Guanosine + Phosphate → Guanine + Alpha-D-Ribose 1-phosphate in the cytosol. Purine-nucleoside phosphorylase (Guanosine), encoded by k141_518_111.
- ATP + Thymidine → ADP + DTMP + H+ in the cytosol. Thymidine kinase (ATP:thymidine), encoded by k141_814_309.
- Cytidine + UTP → CMP + UDP + H+ in the cytosol. UTP cytidine 5'-phosphotransferase, encoded by k141_907_306.
- DCTP + Uridine → DCDP + UMP + H+ in the cytosol. DCTP uridine 5'-phosphotransferase, encoded by k141_907_306.
- Uridine + UTP → UDP + UMP + H+ in the cytosol. UTP uridine 5'-phosphotransferase, encoded by k141_907_306.
- ATP + Uridine → ADP + UMP + H+ in the cytosol. Uridine kinase (ATP:Uridine), encoded by k141_907_306.
- GTP + Uridine → GDP + UMP + H+ in the cytosol. Uridine kinase (GTP:Uridine), encoded by k141_907_306.
- ITP + Uridine → IDP + UMP + H+ in the cytosol. Uridine kinase (ITP:Uridine), encoded by k141_907_306.
- Cytidine + ITP → CMP + IDP + H+ in the cytosol. ITP cytidine 5'-phosphotransferase, encoded by k141_615_84.
- ATP + Deoxyuridine → ADP + DUMP + H+ in the cytosol. Deoxyuridine kinase (ATP:Deoxyuridine), encoded by k141_814_309.
- DUMP + H2O → Deoxyuridine + Phosphate in the cytosol. 5'-nucleotidase (dUMP), encoded by k141_1403_10 or k141_814_309.

Genes: k141_1792_97, k141_1700_42, k141_1649_150, k141_1649_251, k141_907_306, k141_67_27, k141_954_38, k141_1825_10, k141_519_14, k141_1649_351, k141_1649_352, k141_1635_62, k141_814_309, k141_518_111, k141_823_77, k141_814_205, k141_1403_10, k141_858_43, k141_615_84

Subsystem: Nucleotide Metabolism